AGORA2 Escherichia coli 89 0511: Flavonoid, isoflavonoid, and polyphenol metabolism
Organism: Escherichia coli 89 0511
24 reactions and 21 genes.

reaction | equation | compartment | EC | gene rule | PMID
AMZMT: S-Adenosyl-L-methionine:zymosterol C-methyltransferase | S-Adenosyl-L-methionine + zymosterol <=> S-Adenosyl-L-homocysteine + Fecosterol + H+ | cytosol | - | WP_000816232.1 or BE19_RS08110 | -
CARTNLMT: S-Adenosyl-L-methionine: Cycloartenol Methyltransferase | S-Adenosyl-L-methionine + Cycloartenol <=> 24-Methylenecycloartanol + S-Adenosyl-L-homocysteine + H+ | cytosol | - | WP_000816232.1 or BE19_RS08110 | -
CCLYSMT: S-Adenosyl-L-methionine:cytochrome-c-L-lysine N6-methyltransferase | Protein N6,N6-dimethyl-L-lysine + S-Adenosyl-L-methionine <=> Protein N6,N6,N6-trimethyl-L-lysine + S-Adenosyl-L-homocysteine | cytosol | - | BE19_RS11075 | -
CLYSMT: S-Adenosyl-L-methionine:calmodulin-L-lysine N6-methyltransferase | S-Adenosyl-L-methionine + Calmodulin L-lysine <=> S-Adenosyl-L-homocysteine + Calmodulin N6-methyl-L-lysine + H+ | cytosol | - | BE19_RS11075 | -
MDHHTMT: S-adenosyl-L-methionine:16-methoxy-2,3-dihydro-3-hydroxytabersonine N-methyltransferase | 16-Methoxy-2,3-dihydro-3-hydroxytabersonine + S-Adenosyl-L-methionine <=> S-Adenosyl-L-homocysteine + Deacetoxyvindoline + H+ | cytosol | - | WP_000805473.1 or BE19_RS23845 | -
SMTHFMT: S-Adenosyl-L-methionine:5,7,4-trihydroxyflavone 4-O-methyltransferase | S-Adenosyl-L-methionine + Apigenin <=> Acacetin + S-Adenosyl-L-homocysteine + H+ | cytosol | - | WP_000098902.1 or BE19_RS14195 | -
HCCOAHCLT: hydroxycinnamoyl-CoA:anthocyanidin 3,5-diglucoside 5-O-glucoside-6-O-hydroxycinnamoyltransferase | Caffeoyl-CoA + Pelargonidin 3,5-di-beta-D-glucoside <=> CoA + H+ + Pelargonidin 3-glucoside 5-caffeoylglucoside | cytosol | - | BE19_RS03405 | -
HCCOAHCMLT: hydroxycinnamoyl-CoA:anthocyanidin 3,5-diglucoside 5-O-glucoside-6-O-hydroxycinnamoyltransferase | Caffeoyl-CoA + Delphinidin 3,5-diglucoside <=> CoA + Delphinidin 3-glucoside 5-caffoyl-glucoside + H+ | cytosol | - | BE19_RS03405 | -
HCCOAHCT: hydroxycinnamoyl-CoA:anthocyanidin 3,5-diglucoside 5-O-glucoside-6-O-hydroxycinnamoyltransferase | 4-coumaroyl-CoA(4-) + Pelargonidin 3,5-di-beta-D-glucoside <=> Pelargonidin 3-O-beta-D-glucoside 5-O-(6-coumaroyl-beta-D-glucoside) + CoA | cytosol | - | BE19_RS03405 | -
HCLCOAHCT: hydroxycinnamoyl-CoA:anthocyanidin 3,5-diglucoside 5-O-glucoside-6-O-hydroxycinnamoyltransferase | 4-coumaroyl-CoA(4-) + Delphinidin 3,5-diglucoside <=> Delphinidin 3-O-beta-D-glucoside 5-O-(6-coumaroyl-beta-D-glucoside) + CoA | cytosol | - | BE19_RS03405 | -
HCMLCOAHCLT: hydroxycinnamoyl-CoA:anthocyanidin 3,5-diglucoside 5-O-glucoside-6-O-hydroxycinnamoyltransferase | Caffeoyl-CoA + Cyanin <=> Cyanidin 3-glucoside 5-caffeoylglucoside + CoA + H+ | cytosol | - | BE19_RS03405 | -
HCMLCOAHCT: hydroxycinnamoyl-CoA:anthocyanidin 3,5-diglucoside 5-O-glucoside-6-O-hydroxycinnamoyltransferase | 4-coumaroyl-CoA(4-) + Cyanin <=> Cyanidin 3-O-beta-D-glucoside 5-O-(6-coumaroyl-beta-D-glucoside) + CoA | cytosol | - | BE19_RS03405 | -
KVTNHHL: Kievitone-hydrate hydro-lyase | Kievitone hydrate <=> H2O + Kievitone | cytosol | - | BE19_RS16360 | -
MBFRLAAH: 4-Methylumbelliferyl-acetate acylhydrolase | 4-Methylumbelliferyl acetate + H2O <=> Acetate + H+ + Hymecromone | cytosol | - | BE19_RS21930 or WP_000801803.1 | -
MCOAMT: Malonyl-CoA:anthranilate N-malonyltransferase | anthranilate + Malonyl-CoA <=> CoA + N-Malonylanthranilate | cytosol | - | WP_001186649.1 or BE19_RS23700 | -
MNDLTOR: (R)-mandelate:NAD+ 2-oxidoreductase | NAD+ + (R)-Mandelate <=> Benzoylformate + H+ + NADH | cytosol | - | WP_000799956.1 or BE19_RS05415 | -
OCL: Orsellinate carboxy-lyase | H+ + Orsellinate <=> CO2 + Orcinol | cytosol | - | WP_000863205.1 | -
QRCTNOR: quercetin:oxygen 2,3-oxidoreductase (decyclizing) | O2 + Quercetin <=> 2-Protocatechoylphloroglucinolcarboxylate + carbon monoxide | cytosol | - | WP_000639806.1 | -
RCTRNLOR: (R)-(+)-Citronellal:NAD+ Oxidoreductase | H2O + NAD+ + (R)-(+)-Citronellal <=> Citronellate + 2 H+ + NADH | cytosol | - | BE19_RS05415 or WP_000799956.1 | -
SCTRNLOR: (S)-(-)-Citronellal:NAD+ Oxidoreductase | H2O + NAD+ + (S)-3,7-Dimethyloct-6-enal <=> Citronellate + 2 H+ + NADH | cytosol | - | WP_000799956.1 or BE19_RS05415 | -
TMCOR: thiomorpholine-3-carboxylate:NADP+ 5,6-oxidoreductase | NADP+ + Thiomorpholine 3-carboxylate <=> 3,4-Dehydrothiomorpholine-3-carboxylate + H+ + NADPH | cytosol | - | WP_001028088.1 or BE19_RS19440 | -
TMRPNCOR: thiomorpholine-3-carboxylate:NAD+ 5,6-oxidoreductase | NAD+ + Thiomorpholine 3-carboxylate <=> 3,4-Dehydrothiomorpholine-3-carboxylate + H+ + NADH | cytosol | - | BE19_RS19440 or WP_001028088.1 | -
VXNTHNNI: violaxanthin-neoxanthin isomerase (epoxide-opening) | Violaxanthin <=> Neoxanthin | cytosol | - | BE19_RS20590 or BE19_RS00105 | -
VXTHNNXI: violaxanthin-neoxanthin isomerase (epoxide-opening) | 9-cis-Neoxanthin <=> 9-cis-Violaxanthin | cytosol | - | BE19_RS00105 or BE19_RS20590 | -

Genes: WP_000816232.1, BE19_RS08110, BE19_RS11075, BE19_RS03405, BE19_RS16360, BE19_RS21930, WP_000801803.1, WP_001186649.1, BE19_RS23700, WP_000805473.1, BE19_RS23845, WP_000799956.1, BE19_RS05415, WP_000863205.1, WP_000639806.1, WP_000098902.1, BE19_RS14195, WP_001028088.1, BE19_RS19440, BE19_RS20590, BE19_RS00105